Pathway: Biosynthesis of secondary metabolites - Mycobacterium tuberculosis variant bovis BCG Korea 1168P (part 2 of 3)
KEGG pathway mbk01110
Organism: Mycobacterium tuberculosis variant bovis BCG Korea 1168P (Prokaryotes > Bacteria > Actinomycetota > Mycobacterium)
Derived from the reference map by orthology, which does not show that the pathway is active here.
Only part of this genome's gene assignments is listed here.

[Tryptophan biosynthesis, chorismate => tryptophan (module M00023, partly present)]
1) Chorismate <=> Anthranilate. Chorismate + Ammonia <=> Anthranilate + Pyruvate + H2O (R00985, EC 4.1.3.27). Catalysed by anthranilate synthase component I: K60_016920. Alternatively: Chorismate + L-Glutamine <=> Anthranilate + Pyruvate + L-Glutamate (R00986, EC 4.1.3.27). Catalysed by anthranilate synthase component I: K60_016920.
2) Anthranilate <=> N-(5-Phospho-D-ribosyl)anthranilate. N-(5-Phospho-D-ribosyl)anthranilate + Diphosphate <=> Anthranilate + 5-Phospho-alpha-D-ribose 1-diphosphate (R01073, EC 2.4.2.18). Catalysed by anthranilate phosphoribosyltransferase: K60_022740.
3) N-(5-Phospho-D-ribosyl)anthranilate <=> 1-(2-Carboxyphenylamino)-1-deoxy-D-ribulose 5-phosphate (R03509, EC 5.3.1.24). Catalysed by phosphoribosyl isomerase A: K60_016860.
4) 1-(2-Carboxyphenylamino)-1-deoxy-D-ribulose 5-phosphate <=> Indoleglycerol phosphate. 1-(2-Carboxyphenylamino)-1-deoxy-D-ribulose 5-phosphate <=> Indoleglycerol phosphate + CO2 + H2O (R03508, EC 4.1.1.48). Catalysed by indole-3-glycerol phosphate synthase: K60_016940.
5) Indoleglycerol phosphate <=> L-Tryptophan. L-Serine + Indoleglycerol phosphate <=> L-Tryptophan + D-Glyceraldehyde 3-phosphate + H2O (R02722, EC 4.2.1.20). Catalysed by tryptophan synthase alpha chain: K60_016960; tryptophan synthase beta chain: K60_016950.

[Trehalose biosynthesis, D-glucose-1P => trehalose (module M00565, partly present)]
1) D-Glucose 1-phosphate <=> ADP-glucose. ATP + D-Glucose 1-phosphate <=> Diphosphate + ADP-glucose (R00948, EC 2.7.7.27). Catalysed by glucose-1-phosphate adenylyltransferase: K60_013030.
2) ADP-glucose <=> Amylose. Reaction R02421.
3) Amylose <=> Starch (R02110, EC 2.4.1.18). Catalysed by 1,4-alpha-glucan branching enzyme: K60_014250; 1,4-alpha-glucan branching enzyme: K60_031430.
4) Starch <=> Maltodextrin. Starch + n H2O <=> (n+1) Maltodextrin (R11261, EC 3.2.1.68). Catalysed by isoamylase: K60_016630.
5) Maltodextrin <=> 1-alpha-D-[(1->4)-alpha-D-Glucosyl](n-1)-alpha-D-glucopyranoside (R01824, EC 5.4.99.15). Catalysed by (1->4)-alpha-D-glucan 1-alpha-D-glucosylmutase: K60_016620.
6) 1-alpha-D-[(1->4)-alpha-D-Glucosyl](n-1)-alpha-D-glucopyranoside <=> alpha,alpha-Trehalose. 1-alpha-D-[(1->4)-alpha-D-Glucosyl](n-1)-alpha-D-glucopyranoside + H2O <=> alpha,alpha-Trehalose + Maltodextrin (R11256, EC 3.2.1.141). Catalysed by maltooligosyltrehalose trehalohydrolase: K60_016610.

[Phenylalanine biosynthesis, chorismate => phenylpyruvate => phenylalanine (module M00024, partly present)]
1) Chorismate <=> Prephenate (R01715, EC 5.4.99.5). Catalysed by chorismate mutase: K60_010160, K60_019740.
2) Prephenate <=> Phenylpyruvate. Prephenate <=> Phenylpyruvate + H2O + CO2 (R01373, EC 4.2.1.51). Catalysed by prephenate dehydratase: K60_039820.
3) Phenylpyruvate <=> L-Phenylalanine. L-Phenylalanine + 2-Oxoglutarate <=> Phenylpyruvate + L-Glutamate (R00694, EC 2.6.1.9). Catalysed by histidinol-phosphate aminotransferase: K60_016830, K60_023150, K60_039130.

[Further reactions]
Obtusifoliol <=> 4alpha-Methyl-5alpha-ergosta-8,14,24(28)-trien-3beta-ol. Obtusifoliol + 3 [Reduced NADPH---hemoprotein reductase] + 3 Oxygen <=> 4alpha-Methyl-5alpha-ergosta-8,14,24(28)-trien-3beta-ol + Formate + 3 [Oxidized NADPH---hemoprotein reductase] + 4 H2O (R05731, EC 1.14.14.154). Catalysed by sterol 14alpha-demethylase: K60_008170.
Lanosterol <=> 4,4-Dimethyl-5alpha-cholesta-8,14,24-trien-3beta-ol. Lanosterol + 3 [Reduced NADPH---hemoprotein reductase] + 3 Oxygen <=> 4,4-Dimethyl-5alpha-cholesta-8,14,24-trien-3beta-ol + Formate + 3 [Oxidized NADPH---hemoprotein reductase] + 4 H2O (R05640, EC 1.14.14.154). Catalysed by sterol 14alpha-demethylase: K60_008170.
3-Oxo-OPC8-CoA <=> OPC6-CoA. OPC6-CoA + Acetyl-CoA <=> CoA + 3-Oxo-OPC8-CoA (R07891, EC 2.3.1.16). Catalysed by acetyl-CoA acyltransferase: K60_036840, K60_036940, K60_028870.
3-Oxo-OPC6-CoA <=> OPC4-CoA. OPC4-CoA + Acetyl-CoA <=> CoA + 3-Oxo-OPC6-CoA (R07895, EC 2.3.1.16). Catalysed by acetyl-CoA acyltransferase: K60_036840, K60_036940, K60_028870.
3-Oxo-OPC4-CoA <=> (+)-7-Isojasmonic acid CoA. (+)-7-Isojasmonic acid CoA + Acetyl-CoA <=> CoA + 3-Oxo-OPC4-CoA (R07899, EC 2.3.1.16). Catalysed by acetyl-CoA acyltransferase: K60_036840, K60_036940, K60_028870.
Geranylgeranyl diphosphate <=> Prephytoene diphosphate. 2 Geranylgeranyl diphosphate <=> Diphosphate + Prephytoene diphosphate (R02065, EC 2.5.1.32). Catalysed by 15-cis-phytoene synthase: K60_035350.
Prephytoene diphosphate <=> 15-cis-Phytoene. Prephytoene diphosphate <=> Diphosphate + 15-cis-Phytoene (R04218, EC 2.5.1.32). Catalysed by 15-cis-phytoene synthase: K60_035350.
Acetyl-CoA <=> Acetoacetyl-CoA. 2 Acetyl-CoA <=> CoA + Acetoacetyl-CoA (R00238, EC 2.3.1.16, 2.3.1.9). Catalysed by acetyl-CoA C-acetyltransferase: K60_002650, K60_009170, K60_009770, K60_011540, K60_014220, K60_019540, K60_036580, K60_036840, K60_036940; acetyl-CoA acyltransferase: K60_036840, K60_036940, K60_028870.
Glycolate + Oxygen <=> Glyoxylate + Hydrogen peroxide (R00475, EC 1.1.3.15). Catalysed by glycolate dehydrogenase FAD-linked subunit: K60_023630.
Glycine <=> L-Serine. 5,10-Methylenetetrahydrofolate + Glycine + H2O <=> Tetrahydrofolate + L-Serine (R00945, EC 2.1.2.1). Catalysed by glycine hydroxymethyltransferase: K60_000770, K60_011780.
Glycine <=> Ammonia. Glycine + Tetrahydrofolate + NAD+ <=> 5,10-Methylenetetrahydrofolate + Ammonia + CO2 + NADH + H+ (R01221, EC 1.4.1.27). Catalysed by glycine cleavage system P protein (glycine dehydrogenase): K60_019180; dihydrolipoyl dehydrogenase: K60_004880; glycine cleavage system T protein (aminomethyltransferase): K60_022930; glycine cleavage system H protein: K60_019120.
Chorismate <=> 4-Hydroxybenzoate. 4-Hydroxybenzoate + Pyruvate <=> Chorismate (R01302, EC 4.1.3.40). Catalysed by chorismate lyase: K60_030550.
2-Methoxy-6-all-trans-polyprenyl-1,4-benzoquinol <=> 5-Methoxy-2-methyl-3-(all-trans-polyprenyl)benzene-1,4-diol. S-Adenosyl-L-methionine + 2-Methoxy-6-all-trans-polyprenyl-1,4-benzoquinol <=> S-Adenosyl-L-homocysteine + 5-Methoxy-2-methyl-3-(all-trans-polyprenyl)benzene-1,4-diol (R09737, EC 2.1.1.201). Catalysed by demethylmenaquinone methyltransferase / 2-methoxy-6-polyprenyl-1,4-benzoquinol methylase: K60_005920.
D-Fructose 6-phosphate <=> D-Mannose 6-phosphate. D-Mannose 6-phosphate <=> D-Fructose 6-phosphate (R00772, EC 5.3.1.8). Catalysed by mannose-6-phosphate isomerase: K60_033840.
D-Mannose 6-phosphate <=> D-Mannose 1-phosphate (R01818, EC 5.4.2.8). Catalysed by phosphomannomutase: K60_033860, K60_034380.
D-Mannose 1-phosphate <=> GDP-mannose. GTP + D-Mannose 1-phosphate <=> Diphosphate + GDP-mannose (R00885, EC 2.7.7.13). Catalysed by mannose-1-phosphate guanylyltransferase: K60_033940.
Indoleglycerol phosphate <=> Indole. Indoleglycerol phosphate <=> Indole + D-Glyceraldehyde 3-phosphate (R02340, EC 4.2.1.20). Catalysed by tryptophan synthase alpha chain: K60_016960; tryptophan synthase beta chain: K60_016950.
L-Methionine <=> S-Adenosyl-L-methionine. Orthophosphate + Diphosphate + S-Adenosyl-L-methionine <=> ATP + L-Methionine + H2O (R00177, EC 2.5.1.6). Catalysed by S-adenosylmethionine synthetase: K60_014950.
L-4-Hydroxyphenylglycine + L-Arginine + L-Serine <=> Nocardicin G. 5 ATP + 3 L-4-Hydroxyphenylglycine + L-Arginine + L-Serine + H2O <=> 5 AMP + 5 Diphosphate + Nocardicin G + L-4-Hydroxyphenylglycyl-L-arginine (R10880). Catalysed by MbtH protein: K60_024630.
Fe-coproporphyrin III <=> Heme. Fe-coproporphyrin III + 2 Hydrogen peroxide <=> Heme + 2 CO2 + 4 H2O (R11522, EC 1.3.98.5). Catalysed by hydrogen peroxide-dependent heme synthase: K60_027680.
L-Arogenate <=> L-Phenylalanine. L-Arogenate <=> L-Phenylalanine + H2O + CO2 (R00691, EC 4.2.1.51). Catalysed by prephenate dehydratase: K60_039820.
Lanosterol <=> 4,4-Dimethyl-5alpha-cholesta-8,14,24-trien-3beta-ol. Lanosterol + 6 Reduced ferredoxin + 6 H+ + 3 Oxygen <=> 4,4-Dimethyl-5alpha-cholesta-8,14,24-trien-3beta-ol + Formate + 6 Oxidized ferredoxin + 4 H2O (R12323, EC 1.14.15.36). Catalysed by sterol 14alpha-demethylase: K60_008170.
Acyl-carrier protein + Malonyl-CoA <=> Malonyl-[acyl-carrier protein]. Malonyl-CoA + Acyl-carrier protein <=> CoA + Malonyl-[acyl-carrier protein] (R01626, EC 2.3.1.39). Catalysed by [acyl-carrier-protein] S-malonyltransferase: K60_006910, K60_023280.
Links Long-chain acyl-[acyl-carrier protein] + Malonyl-[acyl-carrier protein] and Acyl-carrier protein + Long-chain 3-oxoacyl-[acyl-carrier protein]. Long-chain acyl-[acyl-carrier protein] + Malonyl-[acyl-carrier protein] <=> Long-chain 3-oxoacyl-[acyl-carrier protein] + CO2 + Acyl-carrier protein (R13258, EC 2.3.1.293). Catalysed by meromycolic acid 3-oxoacyl-[acyl-carrier protein] synthase I: K60_023300.
Links Very-long-chain acyl-[acyl-carrier protein] + Malonyl-[acyl-carrier protein] and Acyl-carrier protein + Very-long-chain 3-oxoacyl-[acyl-carrier protein]. Very-long-chain acyl-[acyl-carrier protein] + Malonyl-[acyl-carrier protein] <=> Very-long-chain 3-oxoacyl-[acyl-carrier protein] + CO2 + Acyl-carrier protein (R13262, EC 2.3.1.293). Catalysed by meromycolic acid 3-oxoacyl-[acyl-carrier protein] synthase I: K60_023300.
Ultra-long-chain mono-unsaturated acyl-[acyl-carrier protein] + Malonyl-[acyl-carrier protein] <=> Ultra-long-chain mono-unsaturated 3-oxo-fatty acyl-[acyl-carrier protein]. Ultra-long-chain mono-unsaturated acyl-[acyl-carrier protein] + Malonyl-[acyl-carrier protein] <=> Ultra-long-chain mono-unsaturated 3-oxo-fatty acyl-[acyl-carrier protein] + CO2 + Acyl-carrier protein (R13266, EC 2.3.1.293). Catalysed by meromycolic acid 3-oxoacyl-[acyl-carrier protein] synthase I: K60_023300.
Ultra-long-chain mono-unsaturated (3R)-3-hydroxyacyl-[acyl-carrier protein] <=> Ultra-long-chain mono-unsaturated trans-2-enoyl-[acyl-carrier protein]. Ultra-long-chain mono-unsaturated (3R)-3-hydroxyacyl-[acyl-carrier protein] <=> Ultra-long-chain mono-unsaturated trans-2-enoyl-[acyl-carrier protein] + H2O (R13268, EC 4.2.1.-). Catalysed by meromycolic acid (3R)-3-hydroxyacyl-[acyl-carrier protein] dehydratase HadA: K60_006770; meromycolic acid (3R)-3-hydroxyacyl-[acyl-carrier protein] dehydratase HadB: K60_006780.
Ultra-long-chain mono-unsaturated trans-2-enoyl-[acyl-carrier protein] <=> Ultra-long-chain mono-unsaturated acyl-[acyl-carrier protein]. Ultra-long-chain mono-unsaturated acyl-[acyl-carrier protein] + NAD+ <=> Ultra-long-chain mono-unsaturated trans-2-enoyl-[acyl-carrier protein] + NADH + H+ (R13269, EC 1.3.1.118). Catalysed by meromycolic acid enoyl-[acyl-carrier protein] reductase: K60_015910.
Ultra-long-chain di-unsaturated acyl-[acyl-carrier protein] + Malonyl-[acyl-carrier protein] <=> Ultra-long-chain di-unsaturated 3-oxo-fatty acyl-[acyl-carrier protein]. Ultra-long-chain di-unsaturated acyl-[acyl-carrier protein] + Malonyl-[acyl-carrier protein] <=> Ultra-long-chain di-unsaturated 3-oxo-fatty acyl-[acyl-carrier protein] + CO2 + Acyl-carrier protein (R13270, EC 2.3.1.294). Catalysed by meromycolic acid 3-oxoacyl-[acyl-carrier protein] synthase II: K60_023310.
Ultra-long-chain di-unsaturated (3R)-3-hydroxyacyl-[acyl-carrier protein] <=> Ultra-long-chain di-unsaturated trans-2-enoyl-[acyl-carrier protein]. Ultra-long-chain di-unsaturated (3R)-3-hydroxyacyl-[acyl-carrier protein] <=> Ultra-long-chain di-unsaturated trans-2-enoyl-[acyl-carrier protein] + H2O (R13272, EC 4.2.1.-). Catalysed by meromycolic acid (3R)-3-hydroxyacyl-[acyl-carrier protein] dehydratase HadB: K60_006780.
Ultra-long-chain di-unsaturated trans-2-enoyl-[acyl-carrier protein] <=> Ultra-long-chain di-unsaturated acyl-[acyl-carrier protein]. Ultra-long-chain di-unsaturated acyl-[acyl-carrier protein] + NAD+ <=> Ultra-long-chain di-unsaturated trans-2-enoyl-[acyl-carrier protein] + NADH + H+ (R13273, EC 1.3.1.118). Catalysed by meromycolic acid enoyl-[acyl-carrier protein] reductase: K60_015910.
Acetyl-CoA <=> Malonyl-CoA. ATP + Acetyl-CoA + HCO3- <=> ADP + Orthophosphate + Malonyl-CoA (R00742, EC 6.4.1.2). Catalysed by acetyl-CoA carboxylase biotin carboxyl carrier protein: K60_041150; acetyl-CoA/propionyl-CoA/long-chain acyl-CoA carboxylase, biotin carboxylase, biotin carboxyl carrier protein: K60_034150; acetyl-CoA/propionyl-CoA carboxylase carboxyl transferase subunit: K60_023320.
Acetaldehyde <=> Acetate. Acetaldehyde + NAD+ + H2O <=> Acetate + NADH + H+ (R00710, EC 1.2.1.3). Catalysed by aldehyde dehydrogenase (NAD+): K60_001630, K60_002430, K60_008210.
Acetate <=> Acetyl-CoA. ATP + Acetate + CoA <=> AMP + Diphosphate + Acetyl-CoA (R00235, EC 6.2.1.1). Catalysed by acetyl-CoA synthetase: K60_038040.
Propanoyl-CoA + Acetyl-CoA <=> 2-Methylacetoacetyl-CoA. Propanoyl-CoA + Acetyl-CoA <=> CoA + 2-Methylacetoacetyl-CoA (R00927, EC 2.3.1.16). Catalysed by acetyl-CoA acyltransferase: K60_036840, K60_036940, K60_028870.
cis-beta-D-Glucosyl-2-hydroxycinnamate <=> cis-2-Hydroxycinnamate. cis-beta-D-Glucosyl-2-hydroxycinnamate + H2O <=> cis-2-Hydroxycinnamate + D-Glucose (R04998, EC 3.2.1.21). Catalysed by beta-glucosidase: K60_002050.
Acetaldehyde <=> Acetate. Acetaldehyde + NADP+ + H2O <=> Acetate + NADPH + H+ (R00711, EC 1.2.1.-). Catalysed by aldehyde dehydrogenase: K60_004840.
Malonyl-CoA <=> Dodecanoyl-[acyl-carrier protein]. Malonyl-CoA + Acetyl-CoA <=> Dodecanoyl-[acyl-carrier protein] (R11671). Catalysed by 3-oxoacyl-[acyl-carrier protein] reductase: K60_002640, K60_014490; [acyl-carrier-protein] S-malonyltransferase: K60_006910, K60_023280.
Pyruvate <=> Phosphoenolpyruvate. ATP + Pyruvate <=> ADP + Phosphoenolpyruvate (R00200, EC 2.7.1.40). Catalysed by pyruvate kinase: K60_017000.
Pyruvate <=> Acetyl-CoA. Pyruvate + CoA + NAD+ <=> Acetyl-CoA + CO2 + NADH + H+ (R00209, EC 1.2.1.104). Catalysed by pyruvate dehydrogenase E1 component: K60_023260; dihydrolipoyl dehydrogenase: K60_004880; pyruvate dehydrogenase E2 component (dihydrolipoyllysine-residue acetyltransferase): K60_022970.
Pyruvate <=> Acetyl-CoA. 2 Reduced ferredoxin + Acetyl-CoA + CO2 + 2 H+ <=> 2 Oxidized ferredoxin + Pyruvate + CoA (R01196, EC 1.2.7.11). Catalysed by 2-oxoglutarate/2-oxoacid ferredoxin oxidoreductase subunit alpha: K60_025500; 2-oxoglutarate/2-oxoacid ferredoxin oxidoreductase subunit beta: K60_025490.
Oxaloacetate <=> Phosphoenolpyruvate. GTP + Oxaloacetate <=> GDP + Phosphoenolpyruvate + CO2 (R00431, EC 4.1.1.32). Catalysed by phosphoenolpyruvate carboxykinase (GTP): K60_002320.
Oxaloacetate <=> Phosphoenolpyruvate. ITP + Oxaloacetate <=> IDP + Phosphoenolpyruvate + CO2 (R00726, EC 4.1.1.32). Catalysed by phosphoenolpyruvate carboxykinase (GTP): K60_002320.
Sinapyl alcohol <=> Syringyl lignin (R03919, EC 1.11.1.21). Catalysed by catalase-peroxidase: K60_020010.
Dopamine <=> 3,4-Dihydroxyphenylacetaldehyde. Dopamine + H2O + Oxygen <=> 3,4-Dihydroxyphenylacetaldehyde + Ammonia + Hydrogen peroxide (R04300, EC 1.4.3.4). Catalysed by monoamine oxidase: K60_032900.
L-Tyrosine <=> 3-(4-Hydroxyphenyl)pyruvate. L-Tyrosine + 2-Oxoglutarate <=> 3-(4-Hydroxyphenyl)pyruvate + L-Glutamate (R00734, EC 2.6.1.9). Catalysed by histidinol-phosphate aminotransferase: K60_016830, K60_023150, K60_039130.
Coniferyl alcohol <=> Guaiacyl lignin (R02596, EC 1.11.1.21). Catalysed by catalase-peroxidase: K60_020010.
4-Coumaryl alcohol <=> p-Hydroxyphenyl lignin (R04007, EC 1.11.1.21). Catalysed by catalase-peroxidase: K60_020010.
Isopentenyl diphosphate + Geranyl diphosphate <=> 2-cis,6-trans-Farnesyl diphosphate. Geranyl diphosphate + Isopentenyl diphosphate <=> 2-cis,6-trans-Farnesyl diphosphate + Diphosphate (R08528, EC 2.5.1.68). Catalysed by short-chain Z-isoprenyl diphosphate synthase: K60_011660.
2-cis,6-trans-Farnesyl diphosphate <=> trans,octacis-Decaprenyl diphosphate. 2-cis,6-trans-Farnesyl diphosphate + 7 Isopentenyl diphosphate <=> trans,octacis-Decaprenyl diphosphate + 7 Diphosphate (R09244, EC 2.5.1.86). Catalysed by trans,polycis-decaprenyl diphosphate synthase: K60_024470.
Dimethylallyl diphosphate <=> tRNA containing 6-isopentenyladenosine. Dimethylallyl diphosphate + tRNA adenine <=> Diphosphate + tRNA containing 6-isopentenyladenosine (R01122, EC 2.5.1.75). Catalysed by tRNA dimethylallyltransferase: K60_028190.
Dimethylallyl diphosphate <=> 1-Hydroxy-2-methyl-2-butenyl 4-diphosphate. Dimethylallyl diphosphate + 2 Oxidized ferredoxin + H2O <=> 1-Hydroxy-2-methyl-2-butenyl 4-diphosphate + 2 Reduced ferredoxin + 2 H+ (R08210, EC 1.17.7.4). Catalysed by 4-hydroxy-3-methylbut-2-en-1-yl diphosphate reductase: K60_011950, K60_035190.
2,3-Dihydroxybenzoate <=> Enterochelin. 6 ATP + 3 2,3-Dihydroxybenzoate + 3 L-Serine <=> Enterochelin + 6 AMP + 6 Diphosphate (R07644, EC 6.3.2.14). Catalysed by enterobactin synthetase component D / holo-[acyl-carrier protein] synthase: K60_028910.
Isochorismate <=> Salicylate. Isochorismate <=> Salicylate + Pyruvate (R06602, EC 4.2.99.21). Catalysed by salicylate synthetase: K60_024720.
L-Valine <=> 3-Methyl-2-oxobutanoic acid. L-Valine + Pyruvate <=> 3-Methyl-2-oxobutanoic acid + L-Alanine (R01215, EC 2.6.1.66). Catalysed by alanine-synthesizing transaminase: K60_003570.
2-Oxoglutarate <=> Succinyl-CoA. 2 Reduced ferredoxin + Succinyl-CoA + CO2 + 2 H+ <=> 2 Oxidized ferredoxin + 2-Oxoglutarate + CoA (R01197, EC 1.2.7.11, 1.2.7.3). Catalysed by 2-oxoglutarate/2-oxoacid ferredoxin oxidoreductase subunit alpha: K60_025500; 2-oxoglutarate/2-oxoacid ferredoxin oxidoreductase subunit beta: K60_025490.
2-Oxoglutarate <=> Succinyl-CoA. 2-Oxoglutarate + CoA + NAD+ <=> Succinyl-CoA + CO2 + NADH + H+ (R08549, EC 1.2.1.105). Catalysed by dihydrolipoyl dehydrogenase: K60_004880; multifunctional 2-oxoglutarate metabolism enzyme: K60_013400.
L-Glutamate <=> 2-Oxoglutarate. 2 L-Glutamate + NADP+ <=> L-Glutamine + 2-Oxoglutarate + NADPH + H+ (R00114, EC 1.4.1.13). Catalysed by glutamate synthase (NADPH) large chain: K60_040090; glutamate synthase (NADPH) small chain: K60_040080.
L-Glutamate <=> L-Glutamyl 5-phosphate. ATP + L-Glutamate <=> ADP + L-Glutamyl 5-phosphate (R00239, EC 2.7.2.11). Catalysed by glutamate 5-kinase: K60_025350.
L-Glutamate <=> N-Acetyl-L-glutamate. Acetyl-CoA + L-Glutamate <=> CoA + N-Acetyl-L-glutamate (R00259, EC 2.3.1.1). Catalysed by amino-acid N-acetyltransferase: K60_028420; glutamate N-acetyltransferase / amino-acid N-acetyltransferase: K60_017380; N-acetylglutamate synthase: K60_004520.
N-Acetyl-L-glutamate <=> N-Acetyl-L-glutamate 5-phosphate. ATP + N-Acetyl-L-glutamate <=> ADP + N-Acetyl-L-glutamate 5-phosphate (R02649, EC 2.7.2.8). Catalysed by acetylglutamate kinase: K60_017390.
Uroporphyrinogen I <=> Coproporphyrinogen I. Uroporphyrinogen I <=> Coproporphyrinogen I + 4 CO2 (R04972, EC 4.1.1.37). Catalysed by uroporphyrinogen decarboxylase: K60_027700.
Coproporphyrinogen III <=> Coproporphyrin III. Coproporphyrinogen III + 3 Oxygen <=> Coproporphyrin III + 3 Hydrogen peroxide (R04178, EC 1.3.3.15). Catalysed by protoporphyrinogen/coproporphyrinogen III oxidase: K60_027690.
Protoporphyrin <=> Magnesium protoporphyrin. ATP + Protoporphyrin + Magnesium cation + H2O <=> ADP + Orthophosphate + Magnesium protoporphyrin + 2 H+ (R03877, EC 6.6.1.1). Catalysed by magnesium chelatase subunit D: K60_029490; magnesium chelatase subunit I: K60_010260.
Heme <=> Heme O. Heme + H2O + trans,trans-Farnesyl diphosphate <=> Heme O + Diphosphate (R07411, EC 2.5.1.141). Catalysed by heme o synthase: K60_015570.
Heme O <=> Heme A. Heme O + H2O + 2 Acceptor <=> Heme A + 2 Reduced acceptor (R07412, EC 1.17.99.9). Catalysed by heme a synthase: K60_015620.
3-Phospho-D-glycerate <=> 3-Phospho-D-glyceroyl phosphate. ATP + 3-Phospho-D-glycerate <=> ADP + 3-Phospho-D-glyceroyl phosphate (R01512, EC 2.7.2.3). Catalysed by phosphoglycerate kinase: K60_015390.
3-Phospho-D-glycerate <=> 3-Phosphonooxypyruvate. 3-Phospho-D-glycerate + NAD+ <=> 3-Phosphonooxypyruvate + NADH + H+ (R01513, EC 1.1.1.95). Catalysed by D-3-phosphoglycerate dehydrogenase / 2-oxoglutarate reductase: K60_007760, K60_031060.
L-Serine <=> Pyruvate. L-Serine <=> Pyruvate + Ammonia (R00220, EC 4.3.1.17, 4.3.1.19). Catalysed by L-serine dehydratase: K60_000760; threonine dehydratase: K60_016570.
L-Serine <=> O-Phospho-L-serine. O-Phospho-L-serine + H2O <=> L-Serine + Orthophosphate (R00582, EC 3.1.3.3). Catalysed by phosphoserine phosphatase: K60_031550.
O-Phospho-L-serine <=> 3-Phosphonooxypyruvate. O-Phospho-L-serine + 2-Oxoglutarate <=> 3-Phosphonooxypyruvate + L-Glutamate (R04173, EC 2.6.1.52). Catalysed by phosphoserine aminotransferase: K60_009430.
L-Serine <=> L-Cysteine. L-Serine + Hydrogen sulfide <=> L-Cysteine + H2O (R00891, EC 4.2.1.22). Catalysed by cystathionine beta-synthase: K60_011570.
L-Serine <=> L-Cystathionine. L-Serine + L-Homocysteine <=> L-Cystathionine + H2O (R01290, EC 4.2.1.22). Catalysed by cystathionine beta-synthase: K60_011570.
L-Cystathionine <=> L-Homocysteine. L-Cystathionine + H2O <=> L-Homocysteine + Ammonia + Pyruvate (R01286, EC 4.4.1.13). Catalysed by cysteine-S-conjugate beta-lyase: K60_000840, K60_023770.
L-Homocysteine <=> L-Methionine. 5-Methyltetrahydrofolate + L-Homocysteine <=> Tetrahydrofolate + L-Methionine (R00946, EC 2.1.1.13). Catalysed by 5-methyltetrahydrofolate--homocysteine methyltransferase: K60_022040.
2-(2'-Methylthio)ethylmalic acid <=> 3-(2'-Methylthio)ethylmalic acid (R08620, EC 4.2.1.170). Catalysed by 3-isopropylmalate/(R)-2-methylmalate dehydratase large subunit: K60_030980.
2-Oxo-5-methylthiopentanoic acid <=> Homomethionine. 2-Oxo-5-methylthiopentanoic acid + L-Amino acid <=> Homomethionine + 2-Oxo acid (R08622, EC 2.6.1.-). Catalysed by branched-chain amino acid aminotransferase: K60_022920.
L-Homocysteine <=> L-Methionine. 5-Methyltetrahydropteroyltri-L-glutamate + L-Homocysteine <=> Tetrahydropteroyltri-L-glutamate + L-Methionine (R04405, EC 2.1.1.14). Catalysed by 5-methyltetrahydropteroyltriglutamate--homocysteine methyltransferase: K60_012190.
L-Homocysteine <=> L-Methionine. S-Methyl-L-methionine + L-Homocysteine <=> 2 L-Methionine (R11063, EC 2.1.1.10). Catalysed by homocysteine S-methyltransferase: K60_025530.
D-Glycerate <=> 2-Phospho-D-glycerate. D-Glycerate + ATP <=> 2-Phospho-D-glycerate + ADP (R08572, EC 2.7.1.165). Catalysed by glycerate 2-kinase: K60_022870.
2-Phospho-D-glycerate <=> Phosphoenolpyruvate. 2-Phospho-D-glycerate <=> Phosphoenolpyruvate + H2O (R00658, EC 4.2.1.11). Catalysed by enolase 1/2/3: K60_010950.
2-Phospho-D-glycerate <=> 3-Phospho-D-glycerate (R01518, EC 5.4.2.11). Catalysed by 2,3-bisphosphoglycerate-dependent phosphoglycerate mutase: K60_005160.
Ammonia <=> L-Glutamine. L-Glutamine + H2O <=> L-Glutamate + Ammonia (R00256, EC 3.5.1.2, 6.3.5.5). Catalysed by carbamoyl-phosphate synthase large subunit: K60_014860; carbamoyl-phosphate synthase small subunit: K60_014850; phosphoribosylformylglycinamidine synthase subunit PurQ / glutaminase: K60_008430.
L-Proline <=> (S)-1-Pyrroline-5-carboxylate. L-Proline + NAD+ <=> (S)-1-Pyrroline-5-carboxylate + NADH + H+ (R01248, EC 1.5.1.2). Catalysed by pyrroline-5-carboxylate reductase: K60_005280.
L-Proline <=> (S)-1-Pyrroline-5-carboxylate. L-Proline + NADP+ <=> (S)-1-Pyrroline-5-carboxylate + NADPH + H+ (R01251, EC 1.5.1.2). Catalysed by pyrroline-5-carboxylate reductase: K60_005280.
L-Proline <=> (S)-1-Pyrroline-5-carboxylate. L-Proline + Quinone <=> (S)-1-Pyrroline-5-carboxylate + Hydroquinone (R01253, EC 1.5.5.2). Catalysed by proline dehydrogenase: K60_012800.
ATP + Glycerol <=> ADP + sn-Glycerol 3-phosphate (R00847, EC 2.7.1.30). Catalysed by glycerol kinase: K60_038340.
Links sn-Glycerol 3-phosphate and Glycerol. sn-Glycerol 3-phosphate + H2O <=> Glycerol + Orthophosphate (R00841, EC 3.1.3.21). Catalysed by glycerol-1-phosphatase: K60_017770.
Links 1-Acylglycerol and Glycerol. 1-Acylglycerol + H2O <=> Glycerol + Fatty acid (R01351, EC 3.1.1.23). Catalysed by acylglycerol lipase: K60_002020.
Links D-Glyceraldehyde and D-Glycerate. D-Glyceraldehyde + NAD+ + H2O <=> D-Glycerate + NADH + H+ (R01752, EC 1.2.1.3). Catalysed by aldehyde dehydrogenase (NAD+): K60_001630, K60_002430, K60_008210.
Links Triacylglycerol and 1,2-Diacyl-sn-glycerol. Triacylglycerol + H2O <=> 1,2-Diacyl-sn-glycerol + Fatty acid (R02250, EC 3.1.1.3). Catalysed by triacylglycerol lipase: K60_032140.
Phosphatidate <=> CDP-diacylglycerol. CDP-diacylglycerol + H2O <=> CMP + Phosphatidate (R01797, EC 3.6.1.26). Catalysed by CDP-diacylglycerol pyrophosphatase: K60_023720.
CDP-diacylglycerol <=> Phosphatidylserine. CDP-diacylglycerol + L-Serine <=> CMP + Phosphatidylserine (R01800, EC 2.7.8.8). Catalysed by CDP-diacylglycerol---serine O-phosphatidyltransferase: K60_004600.
Phosphatidylserine <=> Phosphatidylethanolamine. Phosphatidylserine <=> Phosphatidylethanolamine + CO2 (R02055, EC 4.1.1.65). Catalysed by phosphatidylserine decarboxylase: K60_004610.
Phosphatidate <=> CDP-diacylglycerol. CTP + Phosphatidate <=> Diphosphate + CDP-diacylglycerol (R01799, EC 2.7.7.41). Catalysed by phosphatidate cytidylyltransferase: K60_029830.
Phosphatidate <=> 1-Acyl-sn-glycerol 3-phosphate. Phosphatidate + CoA <=> 1-Acyl-sn-glycerol 3-phosphate + Acyl-CoA (R02241, EC 2.3.1.51). Catalysed by 1-acyl-sn-glycerol-3-phosphate acyltransferase: K60_022630.
Phosphatidylcholine <=> 1,2-Diacyl-sn-glycerol. Phosphatidylcholine + H2O <=> 1,2-Diacyl-sn-glycerol + Choline phosphate (R01312, EC 3.1.4.3). Catalysed by phospholipase C: K60_018450.
1,2-Diacyl-sn-glycerol <=> Phosphatidate. ATP + 1,2-Diacyl-sn-glycerol <=> ADP + Phosphatidate (R02240, EC 2.7.1.107). Catalysed by diacylglycerol kinase (ATP): K60_023370.
Links Triacylglycerol and 1,2-Diacyl-sn-glycerol. Triacylglycerol + CoA <=> 1,2-Diacyl-sn-glycerol + Acyl-CoA (R02251, EC 2.3.1.20). Catalysed by wax synthase / diacylglycerol O-acyltransferase: K60_002420, K60_009560, K60_015280, K60_018530, K60_023680, K60_025780, K60_032030, K60_032040, K60_032480, K60_033630, K60_035110, K60_036160, K60_038740, K60_038790; diacylglycerol O-acyltransferase / trehalose O-mycolyltransferase / mycolyltransferase Ag85: K60_001440, K60_019750, K60_039460.
Phosphatidylethanolamine <=> 1,2-Diacyl-sn-glycerol. Phosphatidylethanolamine + H2O <=> 1,2-Diacyl-sn-glycerol + Ethanolamine phosphate (R02052, EC 3.1.4.3). Catalysed by phospholipase C: K60_018450.
ADP <=> ATP. ATP + NDP <=> ADP + Nucleoside triphosphate (R00331, EC 2.7.4.6). Catalysed by nucleoside-diphosphate kinase: K60_025410.
L-Ornithine <=> L-Glutamate 5-semialdehyde. L-Ornithine + 2-Oxoglutarate <=> L-Glutamate 5-semialdehyde + L-Glutamate (R00667, EC 2.6.1.13). Catalysed by ornithine--oxo-acid transaminase: K60_024130.
L-Glutamate 5-semialdehyde <=> L-Glutamyl 5-phosphate. L-Glutamate 5-semialdehyde + Orthophosphate + NADP+ <=> L-Glutamyl 5-phosphate + NADPH + H+ (R03313, EC 1.2.1.41). Catalysed by glutamate-5-semialdehyde dehydrogenase: K60_025190.
N-Acetyl-L-glutamate 5-semialdehyde <=> N-Acetyl-L-glutamate 5-phosphate. N-Acetyl-L-glutamate 5-semialdehyde + Orthophosphate + NADP+ <=> N-Acetyl-L-glutamate 5-phosphate + NADPH + H+ (R03443, EC 1.2.1.38). Catalysed by N-acetyl-gamma-glutamyl-phosphate reductase: K60_017370.
S-Adenosylmethioninamine + Putrescine <=> Spermidine. S-Adenosylmethioninamine + Putrescine <=> 5'-Methylthioadenosine + Spermidine (R01920, EC 2.5.1.16). Catalysed by spermidine synthase: K60_027050.
